Cardiolipin Biosynthesis CL(16:1(9Z)/18:0/18:0/20:0) (SMP0084015, PW085033)

Organism: Caenorhabditis elegans
Category: Metabolic

Summary:
Cardiolipin (CL) is an important component of the inner mitochondrial membrane where it constitutes about 20% of the total lipid composition. It is essential for the optimal function of numerous enzymes that are involved in mitochondrial energy metabolism (Wikipedia). Cardiolipin biosynthesis occurs mainly in the mitochondria, but there also exists an alternative synthesis route for CDP-diacylglycerol that takes place in the endoplasmic reticulum. This second route may supplement this pathway. All membrane-localized enzymes are coloured dark green in the image. First, dihydroxyacetone phosphate (or glycerone phosphate) from glycolysis is used by the cytosolic enzyme glycerol-3-phosphate dehydrogenase [NAD(+)] to synthesize sn-glycerol 3-phosphate. Second, the mitochondrial outer membrane enzyme glycerol-3-phosphate acyltransferase esterifies an acyl-group to the sn-1 position of sn-glycerol 3-phosphate to form 1-acyl-sn-glycerol 3-phosphate (lysophosphatidic acid or LPA). Third, the enzyme 1-acyl-sn-glycerol-3-phosphate acyltransferase converts LPA into phosphatidic acid (PA or 1,2-diacyl-sn-glycerol 3-phosphate) by esterifying an acyl-group to the sn-2 position of the glycerol backbone. PA is then transferred to the inner mitochondrial membrane to continue cardiolipin synthesis. Fourth, magnesium-dependent phosphatidate cytidylyltransferase catalyzes the conversion of PA into CDP-diacylglycerol. Fifth, CDP-diacylglycerol--glycerol-3-phosphate 3-phosphatidyltransferase synthesizes phosphatidylglycerophosphate (PGP). Sixth, phosphatidylglycerophosphatase and protein-tyrosine phosphatase dephosphorylates PGP to form phosphatidylglycerol (PG). Last, cardiolipin synthase catalyzes the synthesis of cardiolipin by transferring a phosphatidyl group from a second CDP-diacylglycerol to PG.

Proteins:
Probable glycerol-3-phosphate dehydrogenase 2 (gpdh-2, P34517); Probable cardiolipin synthase (CMP-forming) (crls-1, O01916); Uncharacterized protein (F13D11.3, Q19388); CDP-diacylglycerol--glycerol-3-phosphate 3-phosphatidyltransferase (pgs-1, Q9BL79); Phosphatidate cytidylyltransferase (cdgs-1, P53439); Putative 1-acyl-sn-glycerol-3-phosphate acyltransferase acl-1 (acl-1, Q93841); Probable glycerol-3-phosphate acyltransferase, mitochondrial (acl-6, Q22949)

Metabolites:
CDP-DG(16:1(9Z)/18:0); CDP-DG(18:0/20:0); CL(16:1(9Z)/18:0/18:0/20:0); Coenzyme A; Cytidine monophosphate; Cytidine triphosphate; Dihydroxyacetone phosphate; Glycerol 3-phosphate; Hydrogen Ion; LPA(16:1(9Z)/0:0); NAD; NADH; PA(16:1(9Z)/18:0); PG(16:1(9Z)/18:0); PGP(16:1(9Z)/18:0); Palmitoleyl-CoA; Phosphate; Pyrophosphate; Stearoyl-CoA; Water

Steps:
1. NADH + Dihydroxyacetone phosphate + Hydrogen Ion => NAD + Glycerol 3-phosphate; enzyme: Glycerol-3-phosphate dehydrogenase [NAD(+)], cytoplasmic (gpdh-2)
2. Palmitoleyl-CoA + Glycerol 3-phosphate => Coenzyme A + LPA(16:1(9Z)/0:0); enzyme: Probable glycerol-3-phosphate acyltransferase, mitochondrial (acl-6)
3. Stearoyl-CoA + LPA(16:1(9Z)/0:0) => Coenzyme A + PA(16:1(9Z)/18:0); enzyme: Putative 1-acyl-sn-glycerol-3-phosphate acyltransferase acl-1 (acl-1)
4. Transport: PA(16:1(9Z)/18:0) [Mitochondrial Outer Membrane] => PA(16:1(9Z)/18:0) [Mitochondrial Inner Membrane]
5. PA(16:1(9Z)/18:0) + Cytidine triphosphate => Pyrophosphate + CDP-DG(16:1(9Z)/18:0); enzyme: Phosphatidate cytidylyltransferase (cdgs-1); EC 2.7.7.41
6. CDP-DG(16:1(9Z)/18:0) + Glycerol 3-phosphate => PGP(16:1(9Z)/18:0) + Cytidine monophosphate; enzyme: CDP-diacylglycerol--glycerol-3-phosphate 3-phosphatidyltransferase (pgs-1); EC 2.7.8.5
7. PGP(16:1(9Z)/18:0) + Water => PG(16:1(9Z)/18:0) + Phosphate; enzyme: Uncharacterized protein (F13D11.3)
8. PG(16:1(9Z)/18:0) + CDP-DG(18:0/20:0) => Cytidine monophosphate + CL(16:1(9Z)/18:0/18:0/20:0); enzyme: Probable cardiolipin synthase (CMP-forming) (crls-1)

Linked pathways:
Glycolysis via Dihydroxyacetone phosphate